Pathway: Metabolic pathways - Periplaneta americana (American cockroach) (part 6 of 9)
KEGG pathway pame01100
Organism: Periplaneta americana (American cockroach) (Eukaryotes > Animals > Insects > other Insecta)
Genes are placed on KEGG's reference pathway by orthology. The organism may not use every step.

[Further reactions]
- Acetyl phosphate <=> Acetate. Acetyl phosphate + H2O <=> Acetate + Orthophosphate (R00317, EC 3.6.1.7). Catalysed by acylphosphatase: 138695897, 138705063.
- Pyruvate <=> Acetyl-CoA. Pyruvate + CoA + NAD+ <=> Acetyl-CoA + CO2 + NADH + H+ (R00209, EC 1.2.1.104). Catalysed by pyruvate dehydrogenase E1 component subunit alpha: 138692710, 138696993, 138701905; pyruvate dehydrogenase E1 component subunit beta: 138707651; dihydrolipoyl dehydrogenase: 138715253; pyruvate dehydrogenase E2 component (dihydrolipoyllysine-residue acetyltransferase): 138698411, muc (138709645).
- Pyruvate <=> (S)-Lactate. (S)-Lactate + NAD+ <=> Pyruvate + NADH + H+ (R00703, EC 1.1.1.27). Catalysed by L-lactate dehydrogenase: 138702688, 138703016.
- Pyruvate <=> L-Cysteine. L-Cysteine + H2O <=> Hydrogen sulfide + Pyruvate + Ammonia (R00782, EC 4.4.1.1, 4.4.1.13). Catalysed by kynurenine---oxoglutarate transaminase / cysteine-S-conjugate beta-lyase / glutamine---phenylpyruvate transaminase: Kyat; cystathionine gamma-lyase: 138694547, 138700342, 138700343, 138700451.
- L-Cystine <=> Thiocysteine. L-Cystine + H2O <=> Pyruvate + Ammonia + Thiocysteine (R02408, EC 4.4.1.1, 4.4.1.13). Catalysed by kynurenine---oxoglutarate transaminase / cysteine-S-conjugate beta-lyase / glutamine---phenylpyruvate transaminase: Kyat; cystathionine gamma-lyase: 138694547, 138700342, 138700343, 138700451.
- L-Cysteate <=> 3-Sulfopyruvate. L-Cysteate + 2-Oxoglutarate <=> 3-Sulfopyruvate + L-Glutamate (R02433, EC 2.6.1.1). Catalysed by aspartate aminotransferase, cytoplasmic: 138697559, 138697560, 138697561, 138697562, 138697563; aspartate aminotransferase, mitochondrial: Got2.
- 3-Sulfinylpyruvate <=> 3-Sulfino-L-alanine. 3-Sulfino-L-alanine + 2-Oxoglutarate <=> 3-Sulfinylpyruvate + L-Glutamate (R02619, EC 2.6.1.1). Catalysed by aspartate aminotransferase, cytoplasmic: 138697559, 138697560, 138697561, 138697562, 138697563; aspartate aminotransferase, mitochondrial: Got2.
- 3-Sulfino-L-alanine <=> L-Cysteine. L-Cysteine + Oxygen <=> 3-Sulfino-L-alanine (R00893, EC 1.13.11.20). Catalysed by cysteine dioxygenase: 138704132.
- L-Cysteine + [Enzyme]-cysteine <=> [Enzyme]-S-sulfanylcysteine. [Enzyme]-cysteine + L-Cysteine <=> [Enzyme]-S-sulfanylcysteine + L-Alanine (R07460, EC 2.8.1.7). Catalysed by cysteine desulfurase: 138694394.
- 3-Sulfino-L-alanine <=> Hypotaurine. 3-Sulfino-L-alanine <=> Hypotaurine + CO2 (R02466, EC 4.1.1.15, 4.1.1.29). Catalysed by glutamate decarboxylase: Gad1; sulfinoalanine decarboxylase / aspartate 1-decarboxylase: 138693089, 138701472, b.
- Taurine <=> L-Cysteate. L-Cysteate <=> Taurine + CO2 (R01682, EC 4.1.1.15, 4.1.1.29). Catalysed by glutamate decarboxylase: Gad1; sulfinoalanine decarboxylase / aspartate 1-decarboxylase: 138693089, 138701472, b.
- Mercaptopyruvate <=> L-Cysteine. L-Cysteine + 2-Oxoglutarate <=> Mercaptopyruvate + Glutamate (R00896, EC 2.6.1.1). Catalysed by aspartate aminotransferase, cytoplasmic: 138697559, 138697560, 138697561, 138697562, 138697563; aspartate aminotransferase, mitochondrial: Got2.
- Phosphoenolpyruvate <=> Pyruvate. Nucleoside triphosphate + Pyruvate <=> NDP + Phosphoenolpyruvate (R02320, EC 2.7.1.40). Catalysed by pyruvate kinase: 138694692, 138694736.
- 2-Oxoglutarate <=> Succinyl-CoA. 2-Oxoglutarate + CoA + NAD+ <=> Succinyl-CoA + CO2 + NADH + H+ (R08549, EC 1.2.1.105). Catalysed by 2-oxoglutarate dehydrogenase E1 component: 138697100, Ogdh; dihydrolipoyl dehydrogenase: 138715253; 2-oxoglutarate dehydrogenase E2 component (dihydrolipoamide succinyltransferase): 138701463.
- D-Glutamate <=> D-Glutamine. D-Glutamine + H2O <=> D-Glutamate + Ammonia (R01579, EC 3.5.1.2). Catalysed by glutaminase: GLS.
- Desmosterol <=> Cholesterol. Cholesterol + NADP+ <=> Desmosterol + H+ + NADPH (R01457, EC 1.3.1.72). Catalysed by Delta24-sterol reductase: 138707466.
- 7-Dehydrodesmosterol <=> 7-Dehydrocholesterol. 7-Dehydrodesmosterol + NADPH + H+ <=> 7-Dehydrocholesterol + NADP+ (R07507, EC 1.3.1.72). Catalysed by Delta24-sterol reductase: 138707466.
- Lathosterol <=> 5alpha-Cholesta-7,24-dien-3beta-ol. Lathosterol + NADP+ <=> 5alpha-Cholesta-7,24-dien-3beta-ol + NADPH + H+ (R05703, EC 1.3.1.72). Catalysed by Delta24-sterol reductase: 138707466.
- 2-Methylpropanoyl-CoA <=> 2-Methylprop-2-enoyl-CoA. 2-Methylpropanoyl-CoA + Acceptor <=> 2-Methylprop-2-enoyl-CoA + Reduced acceptor (R02661, EC 1.3.8.1, 1.3.8.5, 1.3.8.7). Catalysed by butyryl-CoA dehydrogenase: Arc42, 138715216; acyl-CoA dehydrogenase: 138713160, 138713161, 138713163, 138713165, 138713166; short-chain 2-methylacyl-CoA dehydrogenase: 138696608, 138696609.
- 2-Methylprop-2-enoyl-CoA <=> (S)-3-Hydroxyisobutyryl-CoA. 2-Methylprop-2-enoyl-CoA + H2O <=> (S)-3-Hydroxyisobutyryl-CoA (R04224, EC 4.2.1.17). Catalysed by enoyl-CoA hydratase: 138701724, 138701725, 138705961, 138705962; enoyl-CoA hydratase / long-chain 3-hydroxyacyl-CoA dehydrogenase: Mtpalpha.
- (S)-3-Hydroxyisobutyryl-CoA <=> (S)-3-Hydroxyisobutyrate. (S)-3-Hydroxyisobutyryl-CoA + H2O <=> CoA + (S)-3-Hydroxyisobutyrate (R05064, EC 3.1.2.4). Catalysed by 3-hydroxyisobutyryl-CoA hydrolase: Hibch.
- (S)-3-Hydroxyisobutyrate <=> (S)-Methylmalonate semialdehyde. (S)-3-Hydroxyisobutyrate + NAD+ <=> (S)-Methylmalonate semialdehyde + NADH + H+ (R05066, EC 1.1.1.31). Catalysed by 3-hydroxyisobutyrate dehydrogenase: 138703531.
- (S)-Methylmalonate semialdehyde <=> Propanoyl-CoA. (S)-Methylmalonate semialdehyde + CoA + NAD+ <=> Propanoyl-CoA + CO2 + NADH + H+ (R00935, EC 1.2.1.27). Catalysed by malonate-semialdehyde dehydrogenase (acetylating) / methylmalonate-semialdehyde dehydrogenase: 138710722.
- (S)-Methylmalonate semialdehyde <=> Methylmalonate. (S)-Methylmalonate semialdehyde + NAD+ + H2O <=> Methylmalonate + NADH + H+ (R03869, EC 1.2.1.3). Catalysed by aldehyde dehydrogenase (NAD+): 138701584, 138701756, Aldh, 138709088; aldehyde dehydrogenase family 7 member A1: Aldh7A1.
- (S)-Methylmalonate semialdehyde <=> L-3-Aminoisobutanoate. L-3-Aminoisobutanoate + 2-Oxoglutarate <=> (S)-Methylmalonate semialdehyde + L-Glutamate (R04188, EC 2.6.1.22). Catalysed by 4-aminobutyrate aminotransferase / (S)-3-amino-2-methylpropionate transaminase: Gabat.
- 2-Methylpropanoyl-CoA <=> [Dihydrolipoyllysine-residue (2-methylpropanoyl)transferase] S-(2-methylpropanoyl)dihydrolipoyllysine. 2-Methylpropanoyl-CoA + Enzyme N6-(dihydrolipoyl)lysine <=> CoA + [Dihydrolipoyllysine-residue (2-methylpropanoyl)transferase] S-(2-methylpropanoyl)dihydrolipoyllysine (R02662, EC 2.3.1.168). Catalysed by 2-oxoisovalerate dehydrogenase E2 component (dihydrolipoyl transacylase): Dbct.
- (9Z,12Z,15Z)-Octadecatrienoic acid <=> Phosphatidylcholine. Phosphatidylcholine + H2O <=> 1-Acyl-sn-glycero-3-phosphocholine + (9Z,12Z,15Z)-Octadecatrienoic acid (R07859, EC 3.1.1.4). Catalysed by secretory phospholipase A2: 138694784, 138697556, 138697568, 138709068, GXIVsPLA2 (138716512); phospholipase B1, membrane-associated: 138708529; cytosolic phospholipase A2: 138709226; calcium-independent phospholipase A2: iPLA2-VIA (138713179).
- Phosphatidylcholine <=> Phosphatidate. Phosphatidylcholine + H2O <=> Phosphatidate + Choline (R01310, EC 3.1.4.4). Catalysed by phospholipase D1/2: Pld (138694984); phospholipase D3/4: 138703431.
- Phosphatidylcholine <=> Phosphatidylserine. Phosphatidylcholine + L-Serine <=> Phosphatidylserine + Choline (R07377). Catalysed by phosphatidylserine synthase 1: 138710877.
- Phenylpyruvate <=> 2-Hydroxyphenylacetate. Phenylpyruvate + Oxygen <=> 2-Hydroxyphenylacetate + CO2 (R01372, EC 1.13.11.27). Catalysed by 4-hydroxyphenylpyruvate dioxygenase: Hpd.
- Phenylpyruvate <=> 2-Hydroxy-3-phenylpropenoate (R01378, EC 5.3.2.1). Catalysed by phenylpyruvate tautomerase: 138701109.
- 3-Fumarylpyruvate <=> Fumarate + Pyruvate. 3-Fumarylpyruvate + H2O <=> Fumarate + Pyruvate (R01085, EC 3.7.1.5). Catalysed by acylpyruvate hydrolase: 138697528, 138697529.
- L-Phenylalanine <=> Phenethylamine. L-Phenylalanine <=> Phenethylamine + CO2 (R00699, EC 4.1.1.28). Catalysed by aromatic-L-amino-acid/L-tryptophan decarboxylase: 138706390, 138706391, Ddc.
- L-Phenylalanine <=> L-Tyrosine. Tetrahydrobiopterin + L-Phenylalanine + Oxygen <=> Dihydrobiopterin + L-Tyrosine + H2O (R01795, EC 1.14.16.1). Catalysed by phenylalanine-4-hydroxylase: Hn (138702976).
- 3-(4-Hydroxyphenyl)pyruvate <=> 2-Hydroxy-3-(4-hydroxyphenyl)propenoate (R03342, EC 5.3.2.1). Catalysed by phenylpyruvate tautomerase: 138701109.
- Mandelonitrile <=> Prunasin. Prunasin + H2O <=> Mandelonitrile + D-Glucose (R02558, EC 3.2.1.21). Catalysed by beta-glucosidase: 138699424, 138699428, 138699430, 138700569.
- Prunasin <=> Amygdalin. Prunasin + D-Glucose <=> Amygdalin + H2O (R02985, EC 3.2.1.21). Catalysed by beta-glucosidase: 138699424, 138699428, 138699430, 138700569.
- Caffeate <=> Caffeoyl-CoA. ATP + Caffeate + CoA <=> AMP + Diphosphate + Caffeoyl-CoA (R01943, EC 6.2.1.12). Catalysed by 4-coumarate--CoA ligase: 138700155, 138700157, 138700160, 138700289, 138701979, 138701980, 138701981, 138701982, 138701983, 138701984, 138703334.
- Quercetin <=> Isoquercitrin. Isoquercitrin + H2O <=> Quercetin + beta-D-Glucose (R13065, EC 3.2.1.21). Catalysed by beta-glucosidase: 138699424, 138699428, 138699430, 138700569.
- Ferulate <=> Feruloyl-CoA. ATP + Ferulate + CoA <=> AMP + Diphosphate + Feruloyl-CoA (R02194, EC 6.2.1.12). Catalysed by 4-coumarate--CoA ligase: 138700155, 138700157, 138700160, 138700289, 138701979, 138701980, 138701981, 138701982, 138701983, 138701984, 138703334.
- Sinapate <=> Sinapoyl-CoA. ATP + Sinapate + CoA <=> AMP + Diphosphate + Sinapoyl-CoA (R02221, EC 6.2.1.12). Catalysed by 4-coumarate--CoA ligase: 138700155, 138700157, 138700160, 138700289, 138701979, 138701980, 138701981, 138701982, 138701983, 138701984, 138703334.
- 5-Hydroxyferulic acid <=> 5-Hydroxyferuloyl-CoA. 5-Hydroxyferulic acid + CoA + ATP <=> 5-Hydroxyferuloyl-CoA + AMP + Diphosphate (R06583, EC 6.2.1.12). Catalysed by 4-coumarate--CoA ligase: 138700155, 138700157, 138700160, 138700289, 138701979, 138701980, 138701981, 138701982, 138701983, 138701984, 138703334.
- 4-Coumaryl alcohol <=> p-Hydroxyphenyl lignin (R04007, EC 1.11.1.7). Catalysed by peroxiredoxin 6: Prx6a (138711196).
- Coniferyl alcohol <=> Guaiacyl lignin (R02596, EC 1.11.1.7). Catalysed by peroxiredoxin 6: Prx6a.
- Sinapyl alcohol <=> Syringyl lignin (R03919, EC 1.11.1.7). Catalysed by peroxiredoxin 6: Prx6a.
- 2,3-Bisphospho-D-glycerate <=> 2-Phospho-D-glycerate. 2,3-Bisphospho-D-glycerate + H2O <=> 2-Phospho-D-glycerate + Orthophosphate (R09532, EC 3.1.3.80). Catalysed by multiple inositol-polyphosphate phosphatase / 2,3-bisphosphoglycerate 3-phosphatase: 138701299, 138706190, 138706193, 138706194, 138706195, 138706196.
- D-Ribulose 5-phosphate <=> D-Ribulose. ATP + D-Ribulose <=> ADP + D-Ribulose 5-phosphate (R01526, EC 2.7.1.47). Catalysed by D-ribulokinase: 138715783.
- GMP <=> GDP. GDP + H2O <=> GMP + Orthophosphate (R00328, EC 3.6.1.6). Catalysed by ectonucleoside triphosphate diphosphohydrolase 5/6: NTPase (138701396); soluble calcium-activated nucleotidase 1: 138706067.
- Guanosine 3'-diphosphate 5'-triphosphate <=> Guanosine 3',5'-bis(diphosphate). Guanosine 3'-diphosphate 5'-triphosphate + H2O <=> Guanosine 3',5'-bis(diphosphate) + Orthophosphate (R03409, EC 3.6.1.11). Catalysed by exopolyphosphatase: 138691906, 138711734, 138711819.
- Guanosine 3',5'-bis(diphosphate) <=> GDP. Guanosine 3',5'-bis(diphosphate) + H2O <=> GDP + Diphosphate (R00336, EC 3.1.7.2). Catalysed by guanosine-3',5'-bis(diphosphate) 3'-pyrophosphohydrolase: Mesh1 (138691059).
- GDP <=> GTP. GTP + Pyruvate <=> GDP + Phosphoenolpyruvate (R00430, EC 2.7.1.40). Catalysed by pyruvate kinase: 138694692, 138694736.
- GTP <=> 3',5'-Cyclic GMP. GTP <=> 3',5'-Cyclic GMP + Diphosphate (R00434, EC 4.6.1.1, 4.6.1.2). Catalysed by adenylate cyclase: 138710788; guanylate cyclase, other: 138704812, 138704813, Gyc88E (138710181), 138714688; adenylate cyclase 1: rut (138700901); adenylate cyclase 2: Ac76E (138713310); adenylate cyclase 3: 138710896; adenylate cyclase 5: 138705851; adenylate cyclase 8: Ac78C (138704989); adenylate cyclase 9: Ac13E (138697594); guanylate cyclase soluble subunit alpha: Gycalpha99B (138704265); guanylate cyclase soluble subunit beta: Gycbeta100B (138705282); guanylate cyclase 2F: 138703394; atrial natriuretic peptide receptor 1: 138696927, 138697839.
- 3',5'-Cyclic GMP <=> GMP. 3',5'-Cyclic GMP + H2O <=> GMP (R01234, EC 3.1.4.17, 3.1.4.35). Catalysed by dual 3',5'-cyclic-AMP and -GMP phosphodiesterase 11: 138702947, 138712148; calcium/calmodulin-dependent 3',5'-cyclic nucleotide phosphodiesterase: 138709982; retinal rod rhodopsin-sensitive cGMP 3',5'-cyclic phosphodiesterase subunit delta: PrBP (138714724); high affinity cGMP-specific 3',5'-cyclic phosphodiesterase 9: Pde9 (138705262); cGMP-specific 3',5'-cyclic phosphodiesterase, invertebrate: Pde6 (138697558); cGMP-dependent 3',5'-cyclic phosphodiesterase: 138715401; cAMP and cAMP-inhibited cGMP 3',5'-cyclic phosphodiesterase 10: 138694873.
- Xanthosine 5'-phosphate <=> Xanthosine. Xanthosine 5'-phosphate + H2O <=> Xanthosine + Orthophosphate (R02719, EC 3.1.3.5). Catalysed by 5'-nucleotidase: 138696012, Nt5b; 5'-nucleotidase: 138712174, 138712175.
- Xanthosine <=> Xanthine. Xanthosine + Orthophosphate <=> Xanthine + alpha-D-Ribose 1-phosphate (R02297, EC 2.4.2.1). Catalysed by purine-nucleoside phosphorylase: 138713243, 138713244.
- 1,7-Dimethylxanthine <=> 1,7-Dimethyluric acid. 1,7-Dimethylxanthine + Oxygen + H2O <=> 1,7-Dimethyluric acid + Hydrogen peroxide (R07977, EC 1.17.3.2). Catalysed by xanthine dehydrogenase/oxidase: 138700323, 138700325, 138707855, 138707859, 138708125.
- dGTP <=> dGMP. dGTP + H2O <=> dGMP + Diphosphate (R01855, EC 3.6.1.-). Catalysed by XTP/dITP diphosphohydrolase: 138694660.
- Deoxyguanosine <=> dGMP. ATP + Deoxyguanosine <=> ADP + dGMP (R01967, EC 2.7.1.145). Catalysed by deoxynucleoside kinase: dnk (138699851).
- Deoxyguanosine <=> dGMP. dGMP + H2O <=> Deoxyguanosine + Orthophosphate (R01968, EC 3.1.3.5, 3.1.3.89). Catalysed by 5'-nucleotidase: 138696012, Nt5b; 5'-deoxynucleotidase: 138715316; 5'-nucleotidase: 138712174, 138712175.
- Deoxyguanosine <=> Guanine. Deoxyguanosine + Orthophosphate <=> Guanine + 2-Deoxy-D-ribose 1-phosphate (R01969, EC 2.4.2.1). Catalysed by purine-nucleoside phosphorylase: 138713243, 138713244.
- Dihydrofolate <=> Folate. Dihydrofolate + NAD+ <=> Folate + NADH + H+ (R02235, EC 1.5.1.3). Catalysed by dihydrofolate reductase: 138701326, Dhfr.
- Folate <=> Tetrahydrofolate. Tetrahydrofolate + 2 NAD+ <=> Folate + 2 NADH + 2 H+ (R00937, EC 1.5.1.3). Catalysed by dihydrofolate reductase: 138701326, Dhfr.
- Tetrahydrofolate <=> 10-Formyltetrahydrofolate. 10-Formyltetrahydrofolate + NADP+ + H2O <=> Tetrahydrofolate + CO2 + NADPH + H+ (R00941, EC 1.5.1.6). Catalysed by formyltetrahydrofolate dehydrogenase: 138708120.
- Tetrahydrofolate <=> Folinic acid. Folinic acid + L-Glutamate <=> Tetrahydrofolate + N-Formyl-L-glutamate (R03189, EC 2.1.2.5). Catalysed by glutamate formiminotransferase / formiminotetrahydrofolate cyclodeaminase: 138706555.
- Folinic acid <=> 5,10-Methenyltetrahydrofolate. ATP + Folinic acid + H+ <=> ADP + Orthophosphate + 5,10-Methenyltetrahydrofolate (R02301, EC 6.3.3.2). Catalysed by 5-formyltetrahydrofolate cyclo-ligase: 138692549, 138692627.
- 5,10-Methenyltetrahydrofolate <=> 5-Formiminotetrahydrofolate. 5-Formiminotetrahydrofolate + H+ <=> 5,10-Methenyltetrahydrofolate + Ammonia (R02302, EC 4.3.1.4). Catalysed by glutamate formiminotransferase / formiminotetrahydrofolate cyclodeaminase: 138706555.
- Tetrahydrofolate <=> 10-Formyltetrahydrofolate. L-Methionyl-tRNA + 10-Formyltetrahydrofolate <=> Tetrahydrofolate + N-Formylmethionyl-tRNA (R03940, EC 2.1.2.9). Catalysed by methionyl-tRNA formyltransferase: 138705211.
- Tetrahydrofolate <=> 5,10-Methenyltetrahydrofolate. 5'-Phosphoribosylglycinamide + 5,10-Methenyltetrahydrofolate + H2O <=> 5'-Phosphoribosyl-N-formylglycinamide + Tetrahydrofolate (R04326, EC 2.1.2.2). Catalysed by phosphoribosylamine--glycine ligase / phosphoribosylglycinamide formyltransferase / phosphoribosylformylglycinamidine cyclo-ligase: Gart.
- Folate <=> Tetrahydrofolate. Tetrahydrofolate + 2 NADP+ <=> Folate + 2 NADPH + 2 H+ (R00940, EC 1.5.1.3). Catalysed by dihydrofolate reductase: 138701326, Dhfr.
- Dihydrofolate <=> Folate. Dihydrofolate + NADP+ <=> Folate + NADPH + H+ (R02236, EC 1.5.1.3). Catalysed by dihydrofolate reductase: 138701326, Dhfr.
- Methanethiol <=> Hydrogen sulfide. Methanethiol + Oxygen + H2O <=> Hydrogen sulfide + Formaldehyde + Hydrogen peroxide (R01851, EC 1.8.3.4). Catalysed by methanethiol oxidase: 138706379, 138706383.
- AMP <=> Adenosine. ATP + Adenosine <=> ADP + AMP (R00185, EC 2.7.1.20). Catalysed by adenosine kinase: Adk2 (138712202), 138714630.
- Adenosine <=> Adenine. Adenosine + Orthophosphate <=> Adenine + alpha-D-Ribose 1-phosphate (R01561, EC 2.4.2.1). Catalysed by purine-nucleoside phosphorylase: 138713243, 138713244.
- AMP <=> Adenine. AMP + Diphosphate <=> Adenine + 5-Phospho-alpha-D-ribose 1-diphosphate (R00190, EC 2.4.2.7). Catalysed by adenine phosphoribosyltransferase: Aprt (138699800).
- P1,P4-Bis(5'-adenosyl)tetraphosphate <=> ATP. P1,P4-Bis(5'-adenosyl)tetraphosphate + H2O <=> ATP + AMP (R00184, EC 3.6.1.17). Catalysed by bis(5'-nucleosidyl)-tetraphosphatase: Datp (138696822).
- ATP <=> 3',5'-Cyclic AMP. ATP <=> 3',5'-Cyclic AMP + Diphosphate (R00089, EC 4.6.1.1). Catalysed by adenylate cyclase: 138710788; adenylate cyclase 1: rut; adenylate cyclase 2: Ac76E; adenylate cyclase 3: 138710896; adenylate cyclase 5: 138705851; adenylate cyclase 8: Ac78C; adenylate cyclase 9: Ac13E.
- 3',5'-Cyclic AMP <=> AMP. 3',5'-Cyclic AMP + H2O <=> AMP (R00191, EC 3.1.4.17, 3.1.4.53). Catalysed by cAMP-specific phosphodiesterase 4: dnc (138694557), 138706776; dual 3',5'-cyclic-AMP and -GMP phosphodiesterase 11: 138702947, 138712148; calcium/calmodulin-dependent 3',5'-cyclic nucleotide phosphodiesterase: 138709982; cGMP-dependent 3',5'-cyclic phosphodiesterase: 138715401; high affinity cAMP-specific and IBMX-insensitive 3',5'-cyclic phosphodiesterase 8: Pde8 (138692824); cAMP and cAMP-inhibited cGMP 3',5'-cyclic phosphodiesterase 10: 138694873.
- dATP <=> dADP. dATP + Pyruvate <=> dADP + Phosphoenolpyruvate (R01138, EC 2.7.1.40). Catalysed by pyruvate kinase: 138694692, 138694736.
- dADP <=> dAMP. ATP + dAMP <=> ADP + dADP (R01547, EC 2.7.4.3). Catalysed by adenylate kinase: 138692596, Ak1, Ak2; adenylate kinase: Ak6.
- dAMP <=> Deoxyadenosine. dAMP + H2O <=> Deoxyadenosine + Orthophosphate (R02088, EC 3.1.3.5, 3.1.3.89). Catalysed by 5'-nucleotidase: 138696012, Nt5b; 5'-deoxynucleotidase: 138715316; 5'-nucleotidase: 138712174, 138712175.
- Deoxyadenosine <=> Deoxyinosine. Deoxyadenosine + H2O <=> Deoxyinosine + Ammonia (R02556, EC 3.5.4.4). Catalysed by adenosine deaminase: 138713596; adenosine deaminase CECR1: 138700543, 138700555.
- Deoxyadenosine <=> Adenine. Deoxyadenosine + Orthophosphate <=> Adenine + 2-Deoxy-D-ribose 1-phosphate (R02557, EC 2.4.2.1). Catalysed by purine-nucleoside phosphorylase: 138713243, 138713244.
- dAMP <=> Deoxyadenosine. ATP + Deoxyadenosine <=> ADP + dAMP (R02089, EC 2.7.1.145). Catalysed by deoxynucleoside kinase: dnk.
- Sulfite <=> Sulfate. Sulfite + Oxygen + H2O <=> Sulfate + Hydrogen peroxide (R00533, EC 1.8.3.1). Catalysed by sulfite oxidase: shop (138696578).
- Hydrogen sulfide <=> S-Sulfanylglutathione. Hydrogen sulfide + Glutathione + Quinone <=> S-Sulfanylglutathione + Hydroquinone (R11929, EC 1.8.5.8). Catalysed by eukaryotic sulfide quinone oxidoreductase: Sqor (138705712).
- S-Sulfanylglutathione <=> Sulfite. S-Sulfanylglutathione + Oxygen + H2O <=> Glutathione + Sulfite (R08678, EC 1.13.11.18). Catalysed by sulfur dioxygenase: 138700101.
- Cob(I)yrinate a,c diamide <=> Adenosyl cobyrinate a,c diamide. Cob(I)yrinate a,c diamide + ATP <=> Adenosyl cobyrinate a,c diamide + Triphosphate (R05220, EC 2.5.1.17). Catalysed by cob(I)alamin adenosyltransferase: 138715182.
- 1-(5'-Phosphoribosyl)-5-amino-4-imidazolecarboxamide <=> 5-Amino-4-imidazolecarboxyamide. 1-(5'-Phosphoribosyl)-5-amino-4-imidazolecarboxamide + Diphosphate <=> 5-Amino-4-imidazolecarboxyamide + 5-Phospho-alpha-D-ribose 1-diphosphate (R04378, EC 2.4.2.7). Catalysed by adenine phosphoribosyltransferase: Aprt.
- Hypoxanthine <=> Deoxyinosine. Deoxyinosine + Orthophosphate <=> Hypoxanthine + 2-Deoxy-D-ribose 1-phosphate (R02748, EC 2.4.2.1). Catalysed by purine-nucleoside phosphorylase: 138713243, 138713244.
- IMP <=> GMP. IMP + Ammonia + NADP+ <=> GMP + NADPH + H+ (R01134, EC 1.7.1.7). Catalysed by GMP reductase: 138695917.
- Dimethylallyl diphosphate <=> tRNA containing 6-isopentenyladenosine. Dimethylallyl diphosphate + tRNA adenine <=> Diphosphate + tRNA containing 6-isopentenyladenosine (R01122, EC 2.5.1.75). Catalysed by tRNA dimethylallyltransferase: 138691325.
- 3-Methyl-2-oxobutanoic acid <=> [Dihydrolipoyllysine-residue (2-methylpropanoyl)transferase] S-(2-methylpropanoyl)dihydrolipoyllysine. 3-Methyl-2-oxobutanoic acid + Enzyme N6-(lipoyl)lysine <=> [Dihydrolipoyllysine-residue (2-methylpropanoyl)transferase] S-(2-methylpropanoyl)dihydrolipoyllysine + CO2 (R01701, EC 1.2.4.4). Catalysed by 2-oxoisovalerate dehydrogenase E1 component subunit alpha: BckdhA; 2-oxoisovalerate dehydrogenase E1 component subunit beta: BckdhB.
- 2-Oxobutanoate <=> 2-(alpha-Hydroxypropyl)thiamine diphosphate. 2-Oxobutanoate + Thiamin diphosphate <=> 2-(alpha-Hydroxypropyl)thiamine diphosphate + CO2 (R10996, EC 1.2.4.4). Catalysed by 2-oxoisovalerate dehydrogenase E1 component subunit alpha: BckdhA; 2-oxoisovalerate dehydrogenase E1 component subunit beta: BckdhB.
- 2-(alpha-Hydroxypropyl)thiamine diphosphate <=> Enzyme N6-(S-propyldihydrolipoyl)lysine. 2-(alpha-Hydroxypropyl)thiamine diphosphate + Enzyme N6-(lipoyl)lysine <=> Enzyme N6-(S-propyldihydrolipoyl)lysine + Thiamin diphosphate (R10997, EC 1.2.4.4). Catalysed by 2-oxoisovalerate dehydrogenase E1 component subunit alpha: BckdhA; 2-oxoisovalerate dehydrogenase E1 component subunit beta: BckdhB.
- (S)-3-Methyl-2-oxopentanoic acid <=> [Dihydrolipoyllysine-residue (2-methylpropanoyl)transferase] S-(2-methylbutanoyl)dihydrolipoyllysine. (S)-3-Methyl-2-oxopentanoic acid + Enzyme N6-(lipoyl)lysine <=> [Dihydrolipoyllysine-residue (2-methylpropanoyl)transferase] S-(2-methylbutanoyl)dihydrolipoyllysine + CO2 (R04225, EC 1.2.4.4). Catalysed by 2-oxoisovalerate dehydrogenase E1 component subunit alpha: BckdhA; 2-oxoisovalerate dehydrogenase E1 component subunit beta: BckdhB.
- (S)-2-Methylbutanoyl-CoA <=> [Dihydrolipoyllysine-residue (2-methylpropanoyl)transferase] S-(2-methylbutanoyl)dihydrolipoyllysine. (S)-2-Methylbutanoyl-CoA + Enzyme N6-(dihydrolipoyl)lysine <=> CoA + [Dihydrolipoyllysine-residue (2-methylpropanoyl)transferase] S-(2-methylbutanoyl)dihydrolipoyllysine (R03174, EC 2.3.1.168). Catalysed by 2-oxoisovalerate dehydrogenase E2 component (dihydrolipoyl transacylase): Dbct.
- alpha-D-Glucose <=> D-Fructose (R00878, EC 5.3.1.5). Catalysed by xylose isomerase: 138713700.
- D-Fructose <=> D-Fructose 6-phosphate. ATP + D-Fructose <=> ADP + D-Fructose 6-phosphate (R00760, EC 2.7.1.1). Catalysed by hexokinase: Hex-A, 138698498, 138714769.
- D-Fructose <=> D-Fructose 1-phosphate. ATP + D-Fructose <=> ADP + D-Fructose 1-phosphate (R00866, EC 2.7.1.3). Catalysed by ketohexokinase: 138691898.
- D-Fructose 1-phosphate <=> Glycerone phosphate. D-Fructose 1-phosphate <=> Glycerone phosphate + D-Glyceraldehyde (R02568, EC 4.1.2.13). Catalysed by fructose-bisphosphate aldolase, class I: Ald1.
- alpha-D-Glucose <=> beta-D-Glucose (R01602, EC 5.1.3.3). Catalysed by aldose 1-epimerase: 138701593, 138701594, 138701595, 138714633.
- beta-D-Glucose <=> beta-D-Glucose 6-phosphate. ATP + beta-D-Glucose <=> ADP + beta-D-Glucose 6-phosphate (R01600, EC 2.7.1.1). Catalysed by hexokinase: Hex-A, 138698498, 138714769.
- beta-D-Glucose <=> beta-D-Glucose 6-phosphate. beta-D-Glucose + ADP <=> beta-D-Glucose 6-phosphate + AMP (R09086, EC 2.7.1.147). Catalysed by ADP-dependent glucokinase: 138698042.
- alpha-D-Glucose 6-phosphate <=> alpha-D-Glucose. alpha-D-Glucose 6-phosphate + H2O <=> alpha-D-Glucose + Orthophosphate (R01788, EC 3.1.3.9). Catalysed by glucose-6-phosphatase: G6P (138715039).
- (Man)1 (Ser/Thr)1 <=> (GlcNAc)1 (Man)1 (Ser/Thr)1. UDP-N-acetyl-D-glucosamine + G13027 <=> UDP + G13026 (R07619, EC 2.4.1.-). Catalysed by beta-1,2-N-acetylglucosaminyltransferase: 138701645, 138708924, 138708970.
- CMP <=> Cytidine. CMP + H2O <=> Cytidine + Orthophosphate (R00511, EC 3.1.3.5, 3.1.3.91). Catalysed by 5'-nucleotidase: 138696012, Nt5b; 5'-nucleotidase: 138712174, 138712175; 7-methylguanosine nucleotidase: cN-IIIB (138694997).
- Malonate <=> Malonyl-CoA. ATP + Malonate + CoA <=> AMP + Diphosphate + Malonyl-CoA (R12300, EC 6.2.1.76, 6.2.1.-). Catalysed by malonyl-CoA/methylmalonyl-CoA synthetase: 138695797, 138695798.
- Uracil <=> Pseudouridine 5'-phosphate. Uracil + D-Ribose 5-phosphate <=> Pseudouridine 5'-phosphate + H2O (R01055, EC 4.2.1.70). Catalysed by pseudouridylate synthase / pseudouridine kinase: 138704893.
- CMP <=> Cytidine. ATP + Cytidine <=> ADP + CMP (R00513, EC 2.7.1.48). Catalysed by uridine kinase: Uck (138704948), l(2)k01209 (138713706).
- CMP <=> Cytidine. UTP + Cytidine <=> UDP + CMP (R00516). Catalysed by uridine kinase: Uck, l(2)k01209.
- CMP <=> Cytidine. GTP + Cytidine <=> GDP + CMP (R00517, EC 2.7.1.48). Catalysed by uridine kinase: Uck, l(2)k01209.
- CMP <=> Cytidine. dATP + Cytidine <=> dADP + CMP (R01548). Catalysed by uridine kinase: Uck, l(2)k01209.
- CMP <=> Cytidine. dGTP + Cytidine <=> dGDP + CMP (R02091). Catalysed by uridine kinase: Uck, l(2)k01209.
- CMP <=> Cytidine. dCTP + Cytidine <=> dCDP + CMP (R02371). Catalysed by uridine kinase: Uck, l(2)k01209.
- CMP <=> Cytidine. dUTP + Cytidine <=> dUDP + CMP (R02372). Catalysed by uridine kinase: Uck, l(2)k01209.
- CDP <=> CMP. ATP + CMP <=> ADP + CDP (R00512, EC 2.7.4.14). Catalysed by UMP-CMP kinase: 138698689, 138707468; UMP-CMP kinase 2, mitochondrial: 138705883.
- dUDP <=> dUMP. ATP + dUMP <=> ADP + dUDP (R02098, EC 2.7.4.9). Catalysed by dTMP kinase: 138699973.
- dUMP <=> dCMP. dCMP + H2O <=> dUMP + Ammonia (R01663, EC 3.5.4.12). Catalysed by dCMP deaminase: 138697659.
- D-Proline <=> 1-Pyrroline-2-carboxylate. D-Proline + Oxygen <=> 1-Pyrroline-2-carboxylate + Hydrogen peroxide (R02894, EC 1.4.3.3). Catalysed by D-amino-acid oxidase: Daao2.
- L-Serine <=> Dehydroalanine. L-Serine <=> Dehydroalanine + H2O (R00590, EC 4.3.1.17). Catalysed by L-serine/L-threonine ammonia-lyase: 138701286, 138701290, 138704660.
- L-Serine <=> L-Cysteine. L-Serine + Hydrogen sulfide <=> L-Cysteine + H2O (R00891, EC 4.2.1.22). Catalysed by cystathionine beta-synthase: Cbs.
- L-Serine <=> 5,10-Methylenetetrahydromethanopterin. L-Serine + 5,6,7,8-Tetrahydromethanopterin <=> 5,10-Methylenetetrahydromethanopterin + Glycine + H2O (R09099, EC 2.1.2.1). Catalysed by glycine hydroxymethyltransferase: 138701785, 138715061.
- UDP-N-acetyl-alpha-D-glucosamine <=> Chitin. UDP-N-acetyl-alpha-D-glucosamine + Chitin <=> UDP + Chitin (R02335, EC 2.4.1.16). Catalysed by chitin synthase: kkv (138706361), 138706367.
- Chitin <=> N-Acetyl-D-glucosamine. Chitin + H2O <=> N-Acetyl-D-glucosamine + Chitin (R01206, EC 3.2.1.14). Catalysed by chitinase: 138696152, 138696221, 138696842, 138696843, 138696844, 138696847, 138696848, 138696849, 138696929, 138697122, Cht10 (138697173), 138700287, 138700290, 138700291, 138700292, 138700293, Cht7 (138702127), 138703421, Cht6 (138705765), 138709280, 138709281, 138709282, 138709283, 138710569, 138710570, 138714700, Cht2 (138715042), Cht11 (138715161).
- Chitin <=> Chitobiose. Chitin + H2O <=> Chitobiose + Chitin (R02334, EC 3.2.1.14). Catalysed by chitinase: 138696152, 138696221, 138696842, 138696843, 138696844, 138696847, 138696848, 138696849, 138696929, 138697122, Cht10, 138700287, 138700290, 138700291, 138700292, 138700293, Cht7, 138703421, Cht6, 138709280, 138709281, 138709282, 138709283, 138710569, 138710570, 138714700, Cht2, Cht11.
- Chitobiose <=> N-Acetyl-D-glucosamine. Chitobiose + H2O <=> 2 N-Acetyl-D-glucosamine (R00022, EC 3.2.1.52). Catalysed by hexosaminidase: 138696861, Hexo2, Hexo1.
- Uroporphyrinogen I <=> Coproporphyrinogen I. Uroporphyrinogen I <=> Coproporphyrinogen I + 4 CO2 (R04972, EC 4.1.1.37). Catalysed by uroporphyrinogen decarboxylase: Urod.
- Heme <=> Biliverdin. Heme + 3 [Reduced NADPH---hemoprotein reductase] + 3 Oxygen <=> Biliverdin + CO + Fe2+ + 3 [Oxidized NADPH---hemoprotein reductase] + 3 H2O (R00311, EC 1.14.14.18). Catalysed by heme oxygenase 2: Ho (138693225).
- Heme <=> Cytochrome c. Cytochrome c <=> Apocytochrome c + Heme (R02480, EC 4.4.1.17). Catalysed by cytochrome c heme-lyase: Cchl (138714993).
- Heme <=> Heme O. Heme + H2O + trans,trans-Farnesyl diphosphate <=> Heme O + Diphosphate (R07411, EC 2.5.1.141). Catalysed by heme o synthase: Cox10 (138704830).
- Heme O <=> Heme A. Heme O + H2O + 2 Acceptor <=> Heme A + 2 Reduced acceptor (R07412, EC 1.17.99.9). Catalysed by heme a synthase: 138715827.
- L-Proline <=> Hydroxyproline. L-Proline + 2-Oxoglutarate + Oxygen <=> Hydroxyproline + Succinate + CO2 (R01252, EC 1.14.11.2). Catalysed by prolyl 4-hydroxylase: 138690937, 138690940.
- Hydroxyproline <=> L-1-Pyrroline-3-hydroxy-5-carboxylate. Hydroxyproline + NAD+ <=> L-1-Pyrroline-3-hydroxy-5-carboxylate + NADH + H+ (R03291, EC 1.5.1.2). Catalysed by pyrroline-5-carboxylate reductase: P5cr-2, P5cr.
- Hydroxyproline <=> L-1-Pyrroline-3-hydroxy-5-carboxylate. Hydroxyproline + NADP+ <=> L-1-Pyrroline-3-hydroxy-5-carboxylate + NADPH + H+ (R03293, EC 1.5.1.2). Catalysed by pyrroline-5-carboxylate reductase: P5cr-2, P5cr.
- Hydroxyproline <=> L-1-Pyrroline-3-hydroxy-5-carboxylate. Hydroxyproline + Quinone <=> L-1-Pyrroline-3-hydroxy-5-carboxylate + Hydroquinone (R03295, EC 1.5.5.3). Catalysed by hydroxyproline dehydrogenase: 138701222.
- alpha-D-Ribose 1-phosphate <=> D-Ribose 5-phosphate (R01057, EC 5.4.2.2, 5.4.2.7). Catalysed by phosphoglucomutase: Pgm1; phosphoglucomutase / phosphopentomutase: Pgm2a.
- UMP <=> Uridine. UMP + H2O <=> Uridine + Orthophosphate (R00963, EC 3.1.3.5). Catalysed by 5'-nucleotidase: 138696012, Nt5b; 5'-nucleotidase: 138712174, 138712175.
- UMP <=> Uridine. UTP + Uridine <=> UDP + UMP (R00967). Catalysed by uridine kinase: Uck, l(2)k01209.
- UMP <=> Uridine. GTP + Uridine <=> GDP + UMP (R00968, EC 2.7.1.48). Catalysed by uridine kinase: Uck, l(2)k01209.
- UMP <=> Uridine. ITP + Uridine <=> IDP + UMP (R00970). Catalysed by uridine kinase: Uck, l(2)k01209.
- UMP <=> Uridine. dGTP + Uridine <=> dGDP + UMP (R01880). Catalysed by uridine kinase: Uck, l(2)k01209.
- UMP <=> Uridine. dTTP + Uridine <=> dTDP + UMP (R02097). Catalysed by uridine kinase: Uck, l(2)k01209.
- UMP <=> Uridine. dCTP + Uridine <=> dCDP + UMP (R02327). Catalysed by uridine kinase: Uck, l(2)k01209.
- UMP <=> Uridine. dUTP + Uridine <=> dUDP + UMP (R02332). Catalysed by uridine kinase: Uck, l(2)k01209.
- Riboflavin <=> FMN. FMN + H2O <=> Riboflavin + Orthophosphate (R00548, EC 3.1.3.2). Catalysed by lysosomal acid phosphatase: 138692894, 138715156.
- Thiamin diphosphate <=> Thiamin monophosphate. Thiamin diphosphate + H2O <=> Thiamin monophosphate + Orthophosphate (R00615, EC 3.6.1.15). Catalysed by nucleoside-triphosphatase: 138699719.
- Thiamin diphosphate <=> Thiamin triphosphate. Thiamin diphosphate + ADP <=> Thiamin triphosphate + AMP (R11319, EC 2.7.4.3). Catalysed by adenylate kinase: 138692596, Ak1, Ak2.
- 1-Phosphatidyl-D-myo-inositol <=> Inositol 1-phosphate. 1-Phosphatidyl-D-myo-inositol + H2O <=> Inositol 1-phosphate + 1,2-Diacyl-sn-glycerol (R03332, EC 3.1.4.11). Catalysed by phosphatidylinositol phospholipase C, gamma-1: sl; phosphatidylinositol phospholipase C, delta: 138711866; phosphatidylinositol phospholipase C, beta: Plc21C, 138710977, 138711219; phosphatidylinositol phospholipase C, epsilon: 138696773.
- Inositol 1-phosphate <=> myo-Inositol. Inositol 1-phosphate + H2O <=> myo-Inositol + Orthophosphate (R01185, EC 3.1.3.25). Catalysed by myo-inositol-1(or 4)-monophosphatase: 138691291, 138696481.
- myo-Inositol <=> 2,4,6/3,5-Pentahydroxycyclohexanone. myo-Inositol + NAD+ <=> 2,4,6/3,5-Pentahydroxycyclohexanone + NADH + H+ (R01183, EC 1.1.1.18). Catalysed by myo-inositol 2-dehydrogenase / D-chiro-inositol 1-dehydrogenase: 138709548, 138711934, 138711937.
- myo-Inositol + CDP-diacylglycerol <=> 1-Phosphatidyl-D-myo-inositol. CDP-diacylglycerol + myo-Inositol <=> CMP + 1-Phosphatidyl-D-myo-inositol (R01802, EC 2.7.8.11). Catalysed by CDP-diacylglycerol--inositol 3-phosphatidyltransferase: Pis (138706248).
